pcLactis_Model (pcLactis): Translation (part 42 of 52)
Organism: Lactococcus cremoris subsp. cremoris MG1363
2300 reactions and 6 genes.

reaction | equation | compartment | EC | gene rule | PMID
R_translation_elongation_TU1G1R_574_llmg_0427 | 7 A_charged_in_tRNA_Ala_GCA_elongated + 4 A_charged_in_tRNA_Ala_GCC_elongated + 6 A_charged_in_tRNA_Ala_GCG_elongated + 12 A_charged_in_tRNA_Ala_GCU_elongated + C_charged_in_tRNA_Cys_UGC_elongated + C_charged_in_tRNA_Cys_UGU_elongated + 3 D_charged_in_tRNA_Asp_GAC_elongated + 7 D_charged_in_tRNA_Asp_GAU_elongated + 23 E_charged_in_tRNA_Glu_GAA_elongated + 9 E_charged_in_tRNA_Glu_GAG_elongated + 2 F_charged_in_tRNA_Phe_UUC_elongated + 17 F_charged_in_tRNA_Phe_UUU_elongated + 5 G_charged_in_tRNA_Gly_GGA_elongated + 6 G_charged_in_tRNA_Gly_GGC_elongated + 3 G_charged_in_tRNA_Gly_GGG_elongated + 6 G_charged_in_tRNA_Gly_GGU_elongated + 2 H_charged_in_tRNA_His_CAU_elongated + 2 I_charged_in_tRNA_Ile_AUA_elongated + 7 I_charged_in_tRNA_Ile_AUC_elongated + 17 I_charged_in_tRNA_Ile_AUU_elongated + 27 K_charged_in_tRNA_Lys_AAA_elongated + 5 K_charged_in_tRNA_Lys_AAG_elongated + L_charged_in_tRNA_Leu_CUA_elongated + 4 L_charged_in_tRNA_Leu_CUC_elongated + 2 L_charged_in_tRNA_Leu_CUG_elongated + 14 L_charged_in_tRNA_Leu_CUU_elongated + 9 L_charged_in_tRNA_Leu_UUA_elongated + 5 L_charged_in_tRNA_Leu_UUG_elongated + 6 charged_in_tRNA_Met_AUG_elongated + 5 N_charged_in_tRNA_Asn_AAC_elongated + 15 N_charged_in_tRNA_Asn_AAU_elongated + 2 P_charged_in_tRNA_Pro_CCA_elongated + P_charged_in_tRNA_Pro_CCG_elongated + 3 P_charged_in_tRNA_Pro_CCU_elongated + 10 Q_charged_in_tRNA_Gln_CAA_elongated + Q_charged_in_tRNA_Gln_CAG_elongated + R_charged_in_tRNA_Arg_AGA_elongated + 2 R_charged_in_tRNA_Arg_CGG_elongated + R_charged_in_tRNA_Arg_CGU_elongated + 2 S_charged_in_tRNA_Ser_AGC_elongated + 8 S_charged_in_tRNA_Ser_AGU_elongated + 11 S_charged_in_tRNA_Ser_UCA_elongated + 3 S_charged_in_tRNA_Ser_UCC_elongated + S_charged_in_tRNA_Ser_UCG_elongated + 6 S_charged_in_tRNA_Ser_UCU_elongated + 8 T_charged_in_tRNA_Thr_ACA_elongated + 3 T_charged_in_tRNA_Thr_ACC_elongated + T_charged_in_tRNA_Thr_ACG_elongated + 4 T_charged_in_tRNA_Thr_ACU_elongated + 2 V_charged_in_tRNA_Val_GUA_elongated + 3 V_charged_in_tRNA_Val_GUC_elongated + V_charged_in_tRNA_Val_GUG_elongated + 10 V_charged_in_tRNA_Val_GUU_elongated + 2 W_charged_in_tRNA_Trp_UGG_elongated + 9 Y_charged_in_tRNA_Tyr_UAU_elongated + TU1G1R_574_llmg_0427_initiated => 328 H2O + TU1G1R_574_llmg_0427_elongated | cytosol | - | ribosome_70S_c | -
R_translation_termination_TU1G1R_574_llmg_0427 | H2O + GTP C10H12N5O14P3 + TU1G1R_574_llmg_0427_elongated => H+ + Phosphate + GDP C10H12N5O11P2 + llmg_0427_nascent | cytosol | - | RFRrf_UGA_Enzyme_c | -
R_translation_elongation_TU1G1R_576_llmg_0428 | 8 A_charged_in_tRNA_Ala_GCA_elongated + 8 A_charged_in_tRNA_Ala_GCC_elongated + 5 A_charged_in_tRNA_Ala_GCG_elongated + 9 A_charged_in_tRNA_Ala_GCU_elongated + 3 D_charged_in_tRNA_Asp_GAC_elongated + 11 D_charged_in_tRNA_Asp_GAU_elongated + 24 E_charged_in_tRNA_Glu_GAA_elongated + 11 E_charged_in_tRNA_Glu_GAG_elongated + 20 F_charged_in_tRNA_Phe_UUU_elongated + 7 G_charged_in_tRNA_Gly_GGA_elongated + 6 G_charged_in_tRNA_Gly_GGC_elongated + G_charged_in_tRNA_Gly_GGG_elongated + 12 G_charged_in_tRNA_Gly_GGU_elongated + 2 H_charged_in_tRNA_His_CAC_elongated + 6 H_charged_in_tRNA_His_CAU_elongated + 2 I_charged_in_tRNA_Ile_AUA_elongated + 5 I_charged_in_tRNA_Ile_AUC_elongated + 16 I_charged_in_tRNA_Ile_AUU_elongated + 26 K_charged_in_tRNA_Lys_AAA_elongated + 4 K_charged_in_tRNA_Lys_AAG_elongated + 4 L_charged_in_tRNA_Leu_CUA_elongated + 4 L_charged_in_tRNA_Leu_CUC_elongated + 5 L_charged_in_tRNA_Leu_CUG_elongated + 6 L_charged_in_tRNA_Leu_CUU_elongated + 9 L_charged_in_tRNA_Leu_UUA_elongated + 8 L_charged_in_tRNA_Leu_UUG_elongated + 6 charged_in_tRNA_Met_AUG_elongated + 2 N_charged_in_tRNA_Asn_AAC_elongated + 16 N_charged_in_tRNA_Asn_AAU_elongated + 4 P_charged_in_tRNA_Pro_CCA_elongated + 3 P_charged_in_tRNA_Pro_CCU_elongated + 11 Q_charged_in_tRNA_Gln_CAA_elongated + 4 Q_charged_in_tRNA_Gln_CAG_elongated + 2 R_charged_in_tRNA_Arg_AGA_elongated + 2 R_charged_in_tRNA_Arg_CGA_elongated + R_charged_in_tRNA_Arg_CGG_elongated + 5 R_charged_in_tRNA_Arg_CGU_elongated + 3 S_charged_in_tRNA_Ser_AGC_elongated + 3 S_charged_in_tRNA_Ser_AGU_elongated + 8 S_charged_in_tRNA_Ser_UCA_elongated + 3 S_charged_in_tRNA_Ser_UCC_elongated + 2 S_charged_in_tRNA_Ser_UCG_elongated + 8 S_charged_in_tRNA_Ser_UCU_elongated + 4 T_charged_in_tRNA_Thr_ACA_elongated + 2 T_charged_in_tRNA_Thr_ACC_elongated + 2 T_charged_in_tRNA_Thr_ACG_elongated + 8 T_charged_in_tRNA_Thr_ACU_elongated + 5 V_charged_in_tRNA_Val_GUA_elongated + 4 V_charged_in_tRNA_Val_GUC_elongated + 8 V_charged_in_tRNA_Val_GUU_elongated + 4 W_charged_in_tRNA_Trp_UGG_elongated + Y_charged_in_tRNA_Tyr_UAC_elongated + 4 Y_charged_in_tRNA_Tyr_UAU_elongated + TU1G1R_576_llmg_0428_initiated => 347 H2O + TU1G1R_576_llmg_0428_elongated | cytosol | - | ribosome_70S_c | -
R_translation_termination_TU1G1R_576_llmg_0428 | H2O + GTP C10H12N5O14P3 + TU1G1R_576_llmg_0428_elongated => H+ + Phosphate + GDP C10H12N5O11P2 + llmg_0428_nascent | cytosol | - | RFRrf_UAA_UAG_Enzyme_c | -
R_translation_elongation_TU1G1R_578_llmg_0429 | 10 A_charged_in_tRNA_Ala_GCA_elongated + A_charged_in_tRNA_Ala_GCC_elongated + 2 A_charged_in_tRNA_Ala_GCG_elongated + 8 A_charged_in_tRNA_Ala_GCU_elongated + 4 D_charged_in_tRNA_Asp_GAC_elongated + 9 D_charged_in_tRNA_Asp_GAU_elongated + 18 E_charged_in_tRNA_Glu_GAA_elongated + 5 F_charged_in_tRNA_Phe_UUC_elongated + 6 F_charged_in_tRNA_Phe_UUU_elongated + 3 G_charged_in_tRNA_Gly_GGA_elongated + 4 G_charged_in_tRNA_Gly_GGC_elongated + 7 G_charged_in_tRNA_Gly_GGU_elongated + 2 H_charged_in_tRNA_His_CAC_elongated + 8 H_charged_in_tRNA_His_CAU_elongated + I_charged_in_tRNA_Ile_AUC_elongated + 6 I_charged_in_tRNA_Ile_AUU_elongated + 10 K_charged_in_tRNA_Lys_AAA_elongated + K_charged_in_tRNA_Lys_AAG_elongated + L_charged_in_tRNA_Leu_CUC_elongated + 11 L_charged_in_tRNA_Leu_CUU_elongated + 3 L_charged_in_tRNA_Leu_UUA_elongated + 7 L_charged_in_tRNA_Leu_UUG_elongated + charged_in_tRNA_Met_AUG_elongated + 5 N_charged_in_tRNA_Asn_AAC_elongated + 11 N_charged_in_tRNA_Asn_AAU_elongated + 6 P_charged_in_tRNA_Pro_CCA_elongated + 3 P_charged_in_tRNA_Pro_CCU_elongated + 3 Q_charged_in_tRNA_Gln_CAA_elongated + 6 R_charged_in_tRNA_Arg_CGU_elongated + S_charged_in_tRNA_Ser_AGC_elongated + 2 S_charged_in_tRNA_Ser_AGU_elongated + 3 S_charged_in_tRNA_Ser_UCA_elongated + 2 S_charged_in_tRNA_Ser_UCU_elongated + 6 T_charged_in_tRNA_Thr_ACA_elongated + 5 T_charged_in_tRNA_Thr_ACU_elongated + 3 V_charged_in_tRNA_Val_GUA_elongated + V_charged_in_tRNA_Val_GUC_elongated + V_charged_in_tRNA_Val_GUG_elongated + 6 V_charged_in_tRNA_Val_GUU_elongated + 6 W_charged_in_tRNA_Trp_UGG_elongated + 4 Y_charged_in_tRNA_Tyr_UAC_elongated + 3 Y_charged_in_tRNA_Tyr_UAU_elongated + TU1G1R_578_llmg_0429_initiated => 205 H2O + TU1G1R_578_llmg_0429_elongated | cytosol | - | ribosome_70S_c | -
R_translation_termination_TU1G1R_578_llmg_0429 | H2O + GTP C10H12N5O14P3 + TU1G1R_578_llmg_0429_elongated => H+ + Phosphate + GDP C10H12N5O11P2 + llmg_0429_nascent | cytosol | - | RFRrf_UAA_UAG_Enzyme_c | -
R_translation_elongation_TU1G1R_588_llmg_0437 | 12 A_charged_in_tRNA_Ala_GCA_elongated + 2 A_charged_in_tRNA_Ala_GCC_elongated + 4 A_charged_in_tRNA_Ala_GCU_elongated + C_charged_in_tRNA_Cys_UGU_elongated + 3 D_charged_in_tRNA_Asp_GAC_elongated + 5 D_charged_in_tRNA_Asp_GAU_elongated + 5 E_charged_in_tRNA_Glu_GAA_elongated + 2 F_charged_in_tRNA_Phe_UUC_elongated + 3 G_charged_in_tRNA_Gly_GGA_elongated + 2 G_charged_in_tRNA_Gly_GGC_elongated + G_charged_in_tRNA_Gly_GGG_elongated + 3 G_charged_in_tRNA_Gly_GGU_elongated + 5 I_charged_in_tRNA_Ile_AUU_elongated + 10 K_charged_in_tRNA_Lys_AAA_elongated + K_charged_in_tRNA_Lys_AAG_elongated + L_charged_in_tRNA_Leu_CUC_elongated + 4 L_charged_in_tRNA_Leu_CUU_elongated + 3 L_charged_in_tRNA_Leu_UUA_elongated + L_charged_in_tRNA_Leu_UUG_elongated + 9 charged_in_tRNA_Met_AUG_elongated + N_charged_in_tRNA_Asn_AAC_elongated + 3 N_charged_in_tRNA_Asn_AAU_elongated + 4 P_charged_in_tRNA_Pro_CCA_elongated + 3 Q_charged_in_tRNA_Gln_CAA_elongated + R_charged_in_tRNA_Arg_CGU_elongated + 5 S_charged_in_tRNA_Ser_UCA_elongated + 3 T_charged_in_tRNA_Thr_ACA_elongated + V_charged_in_tRNA_Val_GUA_elongated + V_charged_in_tRNA_Val_GUG_elongated + 6 V_charged_in_tRNA_Val_GUU_elongated + 2 Y_charged_in_tRNA_Tyr_UAC_elongated + TU1G1R_588_llmg_0437_initiated => 107 H2O + TU1G1R_588_llmg_0437_elongated | cytosol | - | ribosome_70S_c | -
R_translation_termination_TU1G1R_588_llmg_0437 | H2O + GTP C10H12N5O14P3 + TU1G1R_588_llmg_0437_elongated => H+ + Phosphate + GDP C10H12N5O11P2 + llmg_0437_nascent | cytosol | - | RFRrf_UAA_UAG_Enzyme_c | -
R_translation_elongation_TU1G1R_590_llmg_0438 | 5 A_charged_in_tRNA_Ala_GCA_elongated + 4 A_charged_in_tRNA_Ala_GCC_elongated + A_charged_in_tRNA_Ala_GCG_elongated + 3 A_charged_in_tRNA_Ala_GCU_elongated + 3 D_charged_in_tRNA_Asp_GAC_elongated + 5 D_charged_in_tRNA_Asp_GAU_elongated + 9 E_charged_in_tRNA_Glu_GAA_elongated + E_charged_in_tRNA_Glu_GAG_elongated + F_charged_in_tRNA_Phe_UUC_elongated + 2 F_charged_in_tRNA_Phe_UUU_elongated + 4 G_charged_in_tRNA_Gly_GGA_elongated + 2 G_charged_in_tRNA_Gly_GGC_elongated + 3 G_charged_in_tRNA_Gly_GGU_elongated + H_charged_in_tRNA_His_CAC_elongated + 2 H_charged_in_tRNA_His_CAU_elongated + 2 I_charged_in_tRNA_Ile_AUC_elongated + 3 I_charged_in_tRNA_Ile_AUU_elongated + 6 K_charged_in_tRNA_Lys_AAA_elongated + K_charged_in_tRNA_Lys_AAG_elongated + L_charged_in_tRNA_Leu_CUC_elongated + 5 L_charged_in_tRNA_Leu_CUU_elongated + 3 L_charged_in_tRNA_Leu_UUA_elongated + 2 L_charged_in_tRNA_Leu_UUG_elongated + 5 charged_in_tRNA_Met_AUG_elongated + 2 N_charged_in_tRNA_Asn_AAC_elongated + 4 N_charged_in_tRNA_Asn_AAU_elongated + P_charged_in_tRNA_Pro_CCA_elongated + 9 Q_charged_in_tRNA_Gln_CAA_elongated + R_charged_in_tRNA_Arg_CGA_elongated + R_charged_in_tRNA_Arg_CGC_elongated + 2 R_charged_in_tRNA_Arg_CGU_elongated + S_charged_in_tRNA_Ser_AGC_elongated + 3 S_charged_in_tRNA_Ser_AGU_elongated + S_charged_in_tRNA_Ser_UCA_elongated + 3 T_charged_in_tRNA_Thr_ACA_elongated + T_charged_in_tRNA_Thr_ACC_elongated + T_charged_in_tRNA_Thr_ACU_elongated + 2 V_charged_in_tRNA_Val_GUA_elongated + V_charged_in_tRNA_Val_GUG_elongated + 4 V_charged_in_tRNA_Val_GUU_elongated + W_charged_in_tRNA_Trp_UGG_elongated + 3 Y_charged_in_tRNA_Tyr_UAC_elongated + TU1G1R_590_llmg_0438_initiated => 115 H2O + TU1G1R_590_llmg_0438_elongated | cytosol | - | ribosome_70S_c | -
R_translation_termination_TU1G1R_590_llmg_0438 | H2O + GTP C10H12N5O14P3 + TU1G1R_590_llmg_0438_elongated => H+ + Phosphate + GDP C10H12N5O11P2 + llmg_0438_nascent | cytosol | - | RFRrf_UAA_UAG_Enzyme_c | -
R_translation_elongation_TU1G1R_594_llmg_0440 | 12 A_charged_in_tRNA_Ala_GCA_elongated + 7 A_charged_in_tRNA_Ala_GCC_elongated + 2 A_charged_in_tRNA_Ala_GCG_elongated + 17 A_charged_in_tRNA_Ala_GCU_elongated + 8 D_charged_in_tRNA_Asp_GAC_elongated + D_charged_in_tRNA_Asp_GAU_elongated + 10 E_charged_in_tRNA_Glu_GAA_elongated + E_charged_in_tRNA_Glu_GAG_elongated + 10 F_charged_in_tRNA_Phe_UUC_elongated + 15 F_charged_in_tRNA_Phe_UUU_elongated + 15 G_charged_in_tRNA_Gly_GGA_elongated + 5 G_charged_in_tRNA_Gly_GGC_elongated + 4 G_charged_in_tRNA_Gly_GGG_elongated + 23 G_charged_in_tRNA_Gly_GGU_elongated + 3 H_charged_in_tRNA_His_CAC_elongated + 4 H_charged_in_tRNA_His_CAU_elongated + 21 I_charged_in_tRNA_Ile_AUC_elongated + 32 I_charged_in_tRNA_Ile_AUU_elongated + 14 K_charged_in_tRNA_Lys_AAA_elongated + 2 L_charged_in_tRNA_Leu_CUA_elongated + 6 L_charged_in_tRNA_Leu_CUC_elongated + 4 L_charged_in_tRNA_Leu_CUG_elongated + 9 L_charged_in_tRNA_Leu_CUU_elongated + 8 L_charged_in_tRNA_Leu_UUA_elongated + 17 L_charged_in_tRNA_Leu_UUG_elongated + 15 charged_in_tRNA_Met_AUG_elongated + 8 N_charged_in_tRNA_Asn_AAC_elongated + 12 N_charged_in_tRNA_Asn_AAU_elongated + 16 P_charged_in_tRNA_Pro_CCA_elongated + P_charged_in_tRNA_Pro_CCC_elongated + 2 P_charged_in_tRNA_Pro_CCG_elongated + 8 P_charged_in_tRNA_Pro_CCU_elongated + 17 Q_charged_in_tRNA_Gln_CAA_elongated + 3 R_charged_in_tRNA_Arg_CGA_elongated + R_charged_in_tRNA_Arg_CGG_elongated + 2 R_charged_in_tRNA_Arg_CGU_elongated + S_charged_in_tRNA_Ser_AGC_elongated + 2 S_charged_in_tRNA_Ser_AGU_elongated + 11 S_charged_in_tRNA_Ser_UCA_elongated + 2 S_charged_in_tRNA_Ser_UCU_elongated + 15 T_charged_in_tRNA_Thr_ACA_elongated + 4 T_charged_in_tRNA_Thr_ACC_elongated + 2 T_charged_in_tRNA_Thr_ACG_elongated + 10 T_charged_in_tRNA_Thr_ACU_elongated + 9 V_charged_in_tRNA_Val_GUA_elongated + 5 V_charged_in_tRNA_Val_GUC_elongated + 5 V_charged_in_tRNA_Val_GUG_elongated + 20 V_charged_in_tRNA_Val_GUU_elongated + 10 W_charged_in_tRNA_Trp_UGG_elongated + 5 Y_charged_in_tRNA_Tyr_UAC_elongated + 8 Y_charged_in_tRNA_Tyr_UAU_elongated + TU1G1R_594_llmg_0440_initiated => 444 H2O + TU1G1R_594_llmg_0440_elongated | cytosol | - | ribosome_70S_c | -
R_translation_termination_TU1G1R_594_llmg_0440 | H2O + GTP C10H12N5O14P3 + TU1G1R_594_llmg_0440_elongated => H+ + Phosphate + GDP C10H12N5O11P2 + llmg_0440_nascent | cytosol | - | RFRrf_UAA_UAG_Enzyme_c | -
R_translation_elongation_TU1G1R_596_llmg_0441 | 12 A_charged_in_tRNA_Ala_GCA_elongated + 5 A_charged_in_tRNA_Ala_GCC_elongated + 2 A_charged_in_tRNA_Ala_GCG_elongated + 14 A_charged_in_tRNA_Ala_GCU_elongated + 5 C_charged_in_tRNA_Cys_UGU_elongated + 11 D_charged_in_tRNA_Asp_GAC_elongated + 24 D_charged_in_tRNA_Asp_GAU_elongated + 36 E_charged_in_tRNA_Glu_GAA_elongated + 8 E_charged_in_tRNA_Glu_GAG_elongated + 9 F_charged_in_tRNA_Phe_UUC_elongated + 20 F_charged_in_tRNA_Phe_UUU_elongated + 19 G_charged_in_tRNA_Gly_GGA_elongated + 5 G_charged_in_tRNA_Gly_GGC_elongated + 2 G_charged_in_tRNA_Gly_GGG_elongated + 13 G_charged_in_tRNA_Gly_GGU_elongated + 5 H_charged_in_tRNA_His_CAC_elongated + 9 H_charged_in_tRNA_His_CAU_elongated + I_charged_in_tRNA_Ile_AUA_elongated + 3 I_charged_in_tRNA_Ile_AUC_elongated + 21 I_charged_in_tRNA_Ile_AUU_elongated + 30 K_charged_in_tRNA_Lys_AAA_elongated + 6 K_charged_in_tRNA_Lys_AAG_elongated + 3 L_charged_in_tRNA_Leu_CUC_elongated + 9 L_charged_in_tRNA_Leu_CUU_elongated + 13 L_charged_in_tRNA_Leu_UUA_elongated + 4 L_charged_in_tRNA_Leu_UUG_elongated + 15 charged_in_tRNA_Met_AUG_elongated + 6 N_charged_in_tRNA_Asn_AAC_elongated + 17 N_charged_in_tRNA_Asn_AAU_elongated + 6 P_charged_in_tRNA_Pro_CCA_elongated + 2 P_charged_in_tRNA_Pro_CCG_elongated + 9 P_charged_in_tRNA_Pro_CCU_elongated + 7 Q_charged_in_tRNA_Gln_CAA_elongated + Q_charged_in_tRNA_Gln_CAG_elongated + 2 R_charged_in_tRNA_Arg_AGA_elongated + 3 R_charged_in_tRNA_Arg_CGA_elongated + 5 R_charged_in_tRNA_Arg_CGC_elongated + 7 R_charged_in_tRNA_Arg_CGU_elongated + S_charged_in_tRNA_Ser_AGC_elongated + 5 S_charged_in_tRNA_Ser_AGU_elongated + 4 S_charged_in_tRNA_Ser_UCA_elongated + S_charged_in_tRNA_Ser_UCC_elongated + S_charged_in_tRNA_Ser_UCG_elongated + 8 S_charged_in_tRNA_Ser_UCU_elongated + 6 T_charged_in_tRNA_Thr_ACA_elongated + 4 T_charged_in_tRNA_Thr_ACC_elongated + 6 T_charged_in_tRNA_Thr_ACU_elongated + 7 V_charged_in_tRNA_Val_GUA_elongated + 4 V_charged_in_tRNA_Val_GUC_elongated + 4 V_charged_in_tRNA_Val_GUG_elongated + 17 V_charged_in_tRNA_Val_GUU_elongated + 10 W_charged_in_tRNA_Trp_UGG_elongated + 3 Y_charged_in_tRNA_Tyr_UAC_elongated + 27 Y_charged_in_tRNA_Tyr_UAU_elongated + TU1G1R_596_llmg_0441_initiated => 477 H2O + TU1G1R_596_llmg_0441_elongated | cytosol | - | ribosome_70S_c | -
R_translation_termination_TU1G1R_596_llmg_0441 | H2O + GTP C10H12N5O14P3 + TU1G1R_596_llmg_0441_elongated => H+ + Phosphate + GDP C10H12N5O11P2 + llmg_0441_nascent | cytosol | - | RFRrf_UAA_UAG_Enzyme_c | -
R_translation_elongation_TU1G1R_602_llmg_0444 | 23 A_charged_in_tRNA_Ala_GCA_elongated + 6 A_charged_in_tRNA_Ala_GCC_elongated + 5 A_charged_in_tRNA_Ala_GCG_elongated + 28 A_charged_in_tRNA_Ala_GCU_elongated + 5 C_charged_in_tRNA_Cys_UGU_elongated + 4 D_charged_in_tRNA_Asp_GAC_elongated + 33 D_charged_in_tRNA_Asp_GAU_elongated + 51 E_charged_in_tRNA_Glu_GAA_elongated + 19 E_charged_in_tRNA_Glu_GAG_elongated + 3 F_charged_in_tRNA_Phe_UUC_elongated + 19 F_charged_in_tRNA_Phe_UUU_elongated + 11 G_charged_in_tRNA_Gly_GGA_elongated + 8 G_charged_in_tRNA_Gly_GGC_elongated + 6 G_charged_in_tRNA_Gly_GGG_elongated + 16 G_charged_in_tRNA_Gly_GGU_elongated + 2 H_charged_in_tRNA_His_CAC_elongated + 9 H_charged_in_tRNA_His_CAU_elongated + 2 I_charged_in_tRNA_Ile_AUA_elongated + 12 I_charged_in_tRNA_Ile_AUC_elongated + 23 I_charged_in_tRNA_Ile_AUU_elongated + 40 K_charged_in_tRNA_Lys_AAA_elongated + 8 K_charged_in_tRNA_Lys_AAG_elongated + 5 L_charged_in_tRNA_Leu_CUA_elongated + 3 L_charged_in_tRNA_Leu_CUC_elongated + 3 L_charged_in_tRNA_Leu_CUG_elongated + 18 L_charged_in_tRNA_Leu_CUU_elongated + 35 L_charged_in_tRNA_Leu_UUA_elongated + 17 L_charged_in_tRNA_Leu_UUG_elongated + 3 charged_in_tRNA_Met_AUG_elongated + N_charged_in_tRNA_Asn_AAC_elongated + 29 N_charged_in_tRNA_Asn_AAU_elongated + 6 P_charged_in_tRNA_Pro_CCA_elongated + 2 P_charged_in_tRNA_Pro_CCC_elongated + 5 P_charged_in_tRNA_Pro_CCG_elongated + 10 P_charged_in_tRNA_Pro_CCU_elongated + 18 Q_charged_in_tRNA_Gln_CAA_elongated + 4 Q_charged_in_tRNA_Gln_CAG_elongated + 6 R_charged_in_tRNA_Arg_AGA_elongated + R_charged_in_tRNA_Arg_AGG_elongated + 9 R_charged_in_tRNA_Arg_CGA_elongated + 3 R_charged_in_tRNA_Arg_CGC_elongated + 4 R_charged_in_tRNA_Arg_CGG_elongated + 16 R_charged_in_tRNA_Arg_CGU_elongated + 8 S_charged_in_tRNA_Ser_AGU_elongated + 9 S_charged_in_tRNA_Ser_UCA_elongated + 5 S_charged_in_tRNA_Ser_UCG_elongated + 8 S_charged_in_tRNA_Ser_UCU_elongated + 13 T_charged_in_tRNA_Thr_ACA_elongated + 5 T_charged_in_tRNA_Thr_ACC_elongated + 8 T_charged_in_tRNA_Thr_ACG_elongated + 16 T_charged_in_tRNA_Thr_ACU_elongated + 11 V_charged_in_tRNA_Val_GUA_elongated + 11 V_charged_in_tRNA_Val_GUC_elongated + 10 V_charged_in_tRNA_Val_GUG_elongated + 23 V_charged_in_tRNA_Val_GUU_elongated + 6 W_charged_in_tRNA_Trp_UGG_elongated + 6 Y_charged_in_tRNA_Tyr_UAC_elongated + 15 Y_charged_in_tRNA_Tyr_UAU_elongated + TU1G1R_602_llmg_0444_initiated => 685 H2O + TU1G1R_602_llmg_0444_elongated | cytosol | - | ribosome_70S_c | -
R_translation_termination_TU1G1R_602_llmg_0444 | H2O + GTP C10H12N5O14P3 + TU1G1R_602_llmg_0444_elongated => H+ + Phosphate + GDP C10H12N5O11P2 + llmg_0444_nascent | cytosol | - | RFRrf_UAA_UAG_Enzyme_c | -
R_translation_elongation_TU1G1R_608_llmg_0447 | 37 A_charged_in_tRNA_Ala_GCA_elongated + 30 A_charged_in_tRNA_Ala_GCC_elongated + 14 A_charged_in_tRNA_Ala_GCG_elongated + 49 A_charged_in_tRNA_Ala_GCU_elongated + 2 C_charged_in_tRNA_Cys_UGC_elongated + 11 C_charged_in_tRNA_Cys_UGU_elongated + 23 D_charged_in_tRNA_Asp_GAC_elongated + 47 D_charged_in_tRNA_Asp_GAU_elongated + 70 E_charged_in_tRNA_Glu_GAA_elongated + 19 E_charged_in_tRNA_Glu_GAG_elongated + 13 F_charged_in_tRNA_Phe_UUC_elongated + 39 F_charged_in_tRNA_Phe_UUU_elongated + 36 G_charged_in_tRNA_Gly_GGA_elongated + 18 G_charged_in_tRNA_Gly_GGC_elongated + 10 G_charged_in_tRNA_Gly_GGG_elongated + 29 G_charged_in_tRNA_Gly_GGU_elongated + 4 H_charged_in_tRNA_His_CAC_elongated + 18 H_charged_in_tRNA_His_CAU_elongated + 4 I_charged_in_tRNA_Ile_AUA_elongated + 6 I_charged_in_tRNA_Ile_AUC_elongated + 53 I_charged_in_tRNA_Ile_AUU_elongated + 72 K_charged_in_tRNA_Lys_AAA_elongated + 13 K_charged_in_tRNA_Lys_AAG_elongated + 5 L_charged_in_tRNA_Leu_CUA_elongated + 5 L_charged_in_tRNA_Leu_CUC_elongated + 4 L_charged_in_tRNA_Leu_CUG_elongated + 31 L_charged_in_tRNA_Leu_CUU_elongated + 23 L_charged_in_tRNA_Leu_UUA_elongated + 29 L_charged_in_tRNA_Leu_UUG_elongated + 40 charged_in_tRNA_Met_AUG_elongated + 9 N_charged_in_tRNA_Asn_AAC_elongated + 50 N_charged_in_tRNA_Asn_AAU_elongated + 25 P_charged_in_tRNA_Pro_CCA_elongated + 6 P_charged_in_tRNA_Pro_CCG_elongated + 16 P_charged_in_tRNA_Pro_CCU_elongated + 38 Q_charged_in_tRNA_Gln_CAA_elongated + 6 Q_charged_in_tRNA_Gln_CAG_elongated + 8 R_charged_in_tRNA_Arg_AGA_elongated + R_charged_in_tRNA_Arg_AGG_elongated + 8 R_charged_in_tRNA_Arg_CGA_elongated + 6 R_charged_in_tRNA_Arg_CGC_elongated + 3 R_charged_in_tRNA_Arg_CGG_elongated + 21 R_charged_in_tRNA_Arg_CGU_elongated + 2 S_charged_in_tRNA_Ser_AGC_elongated + 7 S_charged_in_tRNA_Ser_AGU_elongated + 27 S_charged_in_tRNA_Ser_UCA_elongated + 4 S_charged_in_tRNA_Ser_UCC_elongated + 8 S_charged_in_tRNA_Ser_UCG_elongated + 18 S_charged_in_tRNA_Ser_UCU_elongated + 31 T_charged_in_tRNA_Thr_ACA_elongated + 13 T_charged_in_tRNA_Thr_ACC_elongated + 8 T_charged_in_tRNA_Thr_ACG_elongated + 20 T_charged_in_tRNA_Thr_ACU_elongated + 11 V_charged_in_tRNA_Val_GUA_elongated + 16 V_charged_in_tRNA_Val_GUC_elongated + 9 V_charged_in_tRNA_Val_GUG_elongated + 37 V_charged_in_tRNA_Val_GUU_elongated + 14 W_charged_in_tRNA_Trp_UGG_elongated + 12 Y_charged_in_tRNA_Tyr_UAC_elongated + 34 Y_charged_in_tRNA_Tyr_UAU_elongated + TU1G1R_608_llmg_0447_initiated => 1222 H2O + TU1G1R_608_llmg_0447_elongated | cytosol | - | ribosome_70S_c | -
R_translation_termination_TU1G1R_608_llmg_0447 | H2O + GTP C10H12N5O14P3 + TU1G1R_608_llmg_0447_elongated => H+ + Phosphate + GDP C10H12N5O11P2 + llmg_0447_nascent | cytosol | - | RFRrf_UAA_UAG_Enzyme_c | -
R_translation_elongation_TU1G1R_610_llmg_0448 | 7 A_charged_in_tRNA_Ala_GCA_elongated + 4 A_charged_in_tRNA_Ala_GCC_elongated + 2 A_charged_in_tRNA_Ala_GCG_elongated + 8 A_charged_in_tRNA_Ala_GCU_elongated + D_charged_in_tRNA_Asp_GAC_elongated + 8 D_charged_in_tRNA_Asp_GAU_elongated + 14 E_charged_in_tRNA_Glu_GAA_elongated + 6 E_charged_in_tRNA_Glu_GAG_elongated + 4 F_charged_in_tRNA_Phe_UUC_elongated + 15 F_charged_in_tRNA_Phe_UUU_elongated + 12 G_charged_in_tRNA_Gly_GGA_elongated + 4 G_charged_in_tRNA_Gly_GGC_elongated + 4 G_charged_in_tRNA_Gly_GGG_elongated + 3 G_charged_in_tRNA_Gly_GGU_elongated + H_charged_in_tRNA_His_CAC_elongated + 4 H_charged_in_tRNA_His_CAU_elongated + I_charged_in_tRNA_Ile_AUA_elongated + 5 I_charged_in_tRNA_Ile_AUC_elongated + 31 I_charged_in_tRNA_Ile_AUU_elongated + 13 K_charged_in_tRNA_Lys_AAA_elongated + 5 K_charged_in_tRNA_Lys_AAG_elongated + 2 L_charged_in_tRNA_Leu_CUA_elongated + L_charged_in_tRNA_Leu_CUC_elongated + L_charged_in_tRNA_Leu_CUG_elongated + 9 L_charged_in_tRNA_Leu_CUU_elongated + 7 L_charged_in_tRNA_Leu_UUA_elongated + 8 L_charged_in_tRNA_Leu_UUG_elongated + 2 charged_in_tRNA_Met_AUG_elongated + 2 N_charged_in_tRNA_Asn_AAC_elongated + 10 N_charged_in_tRNA_Asn_AAU_elongated + P_charged_in_tRNA_Pro_CCA_elongated + 2 P_charged_in_tRNA_Pro_CCC_elongated + 2 P_charged_in_tRNA_Pro_CCG_elongated + 2 P_charged_in_tRNA_Pro_CCU_elongated + 7 Q_charged_in_tRNA_Gln_CAA_elongated + 2 Q_charged_in_tRNA_Gln_CAG_elongated + 6 R_charged_in_tRNA_Arg_AGA_elongated + R_charged_in_tRNA_Arg_AGG_elongated + 3 R_charged_in_tRNA_Arg_CGA_elongated + R_charged_in_tRNA_Arg_CGC_elongated + 3 R_charged_in_tRNA_Arg_CGG_elongated + R_charged_in_tRNA_Arg_CGU_elongated + 2 S_charged_in_tRNA_Ser_AGC_elongated + 4 S_charged_in_tRNA_Ser_AGU_elongated + 9 S_charged_in_tRNA_Ser_UCA_elongated + 2 S_charged_in_tRNA_Ser_UCU_elongated + 9 T_charged_in_tRNA_Thr_ACA_elongated + 4 T_charged_in_tRNA_Thr_ACC_elongated + 2 T_charged_in_tRNA_Thr_ACG_elongated + 5 T_charged_in_tRNA_Thr_ACU_elongated + 5 V_charged_in_tRNA_Val_GUA_elongated + 5 V_charged_in_tRNA_Val_GUC_elongated + 4 V_charged_in_tRNA_Val_GUG_elongated + 8 V_charged_in_tRNA_Val_GUU_elongated + 2 W_charged_in_tRNA_Trp_UGG_elongated + 4 Y_charged_in_tRNA_Tyr_UAC_elongated + Y_charged_in_tRNA_Tyr_UAU_elongated + TU1G1R_610_llmg_0448_initiated => 291 H2O + TU1G1R_610_llmg_0448_elongated | cytosol | - | ribosome_70S_c | -
R_translation_termination_TU1G1R_610_llmg_0448 | H2O + GTP C10H12N5O14P3 + TU1G1R_610_llmg_0448_elongated => H+ + Phosphate + GDP C10H12N5O11P2 + llmg_0448_nascent | cytosol | - | RFRrf_UAA_UAG_Enzyme_c | -
R_translation_elongation_TU1G1R_612_llmg_0451 | 8 A_charged_in_tRNA_Ala_GCA_elongated + 7 A_charged_in_tRNA_Ala_GCC_elongated + 7 A_charged_in_tRNA_Ala_GCG_elongated + 15 A_charged_in_tRNA_Ala_GCU_elongated + 8 D_charged_in_tRNA_Asp_GAC_elongated + 21 D_charged_in_tRNA_Asp_GAU_elongated + 35 E_charged_in_tRNA_Glu_GAA_elongated + 3 E_charged_in_tRNA_Glu_GAG_elongated + 5 F_charged_in_tRNA_Phe_UUC_elongated + 8 F_charged_in_tRNA_Phe_UUU_elongated + 17 G_charged_in_tRNA_Gly_GGA_elongated + 5 G_charged_in_tRNA_Gly_GGC_elongated + 4 G_charged_in_tRNA_Gly_GGG_elongated + 22 G_charged_in_tRNA_Gly_GGU_elongated + 2 H_charged_in_tRNA_His_CAC_elongated + 6 H_charged_in_tRNA_His_CAU_elongated + 3 I_charged_in_tRNA_Ile_AUC_elongated + 22 I_charged_in_tRNA_Ile_AUU_elongated + 26 K_charged_in_tRNA_Lys_AAA_elongated + 3 K_charged_in_tRNA_Lys_AAG_elongated + 3 L_charged_in_tRNA_Leu_CUC_elongated + 14 L_charged_in_tRNA_Leu_CUU_elongated + 15 L_charged_in_tRNA_Leu_UUA_elongated + 10 L_charged_in_tRNA_Leu_UUG_elongated + 14 charged_in_tRNA_Met_AUG_elongated + 2 N_charged_in_tRNA_Asn_AAC_elongated + 17 N_charged_in_tRNA_Asn_AAU_elongated + 5 P_charged_in_tRNA_Pro_CCA_elongated + 2 P_charged_in_tRNA_Pro_CCC_elongated + 6 P_charged_in_tRNA_Pro_CCU_elongated + 11 Q_charged_in_tRNA_Gln_CAA_elongated + Q_charged_in_tRNA_Gln_CAG_elongated + R_charged_in_tRNA_Arg_CGA_elongated + 2 R_charged_in_tRNA_Arg_CGC_elongated + 11 R_charged_in_tRNA_Arg_CGU_elongated + 6 S_charged_in_tRNA_Ser_AGU_elongated + 11 S_charged_in_tRNA_Ser_UCA_elongated + S_charged_in_tRNA_Ser_UCG_elongated + 6 S_charged_in_tRNA_Ser_UCU_elongated + 10 T_charged_in_tRNA_Thr_ACA_elongated + T_charged_in_tRNA_Thr_ACC_elongated + 5 T_charged_in_tRNA_Thr_ACG_elongated + 10 T_charged_in_tRNA_Thr_ACU_elongated + 7 V_charged_in_tRNA_Val_GUA_elongated + 2 V_charged_in_tRNA_Val_GUC_elongated + 7 V_charged_in_tRNA_Val_GUG_elongated + 29 V_charged_in_tRNA_Val_GUU_elongated + 3 Y_charged_in_tRNA_Tyr_UAC_elongated + 12 Y_charged_in_tRNA_Tyr_UAU_elongated + TU1G1R_612_llmg_0451_initiated => 451 H2O + TU1G1R_612_llmg_0451_elongated | cytosol | - | ribosome_70S_c | -
R_translation_termination_TU1G1R_612_llmg_0451 | H2O + GTP C10H12N5O14P3 + TU1G1R_612_llmg_0451_elongated => H+ + Phosphate + GDP C10H12N5O11P2 + llmg_0451_nascent | cytosol | - | RFRrf_UAA_UAG_Enzyme_c | -
R_translation_elongation_TU1G1R_614_llmg_0453 | 5 A_charged_in_tRNA_Ala_GCA_elongated + A_charged_in_tRNA_Ala_GCC_elongated + A_charged_in_tRNA_Ala_GCG_elongated + 5 A_charged_in_tRNA_Ala_GCU_elongated + 2 D_charged_in_tRNA_Asp_GAC_elongated + 11 D_charged_in_tRNA_Asp_GAU_elongated + 5 E_charged_in_tRNA_Glu_GAA_elongated + 3 E_charged_in_tRNA_Glu_GAG_elongated + 2 F_charged_in_tRNA_Phe_UUC_elongated + 6 F_charged_in_tRNA_Phe_UUU_elongated + 8 G_charged_in_tRNA_Gly_GGA_elongated + G_charged_in_tRNA_Gly_GGC_elongated + 2 G_charged_in_tRNA_Gly_GGG_elongated + 6 G_charged_in_tRNA_Gly_GGU_elongated + 3 H_charged_in_tRNA_His_CAU_elongated + 2 I_charged_in_tRNA_Ile_AUA_elongated + 3 I_charged_in_tRNA_Ile_AUC_elongated + 5 I_charged_in_tRNA_Ile_AUU_elongated + 15 K_charged_in_tRNA_Lys_AAA_elongated + 4 K_charged_in_tRNA_Lys_AAG_elongated + L_charged_in_tRNA_Leu_CUC_elongated + 8 L_charged_in_tRNA_Leu_CUU_elongated + 3 L_charged_in_tRNA_Leu_UUA_elongated + 2 L_charged_in_tRNA_Leu_UUG_elongated + 2 charged_in_tRNA_Met_AUG_elongated + 2 N_charged_in_tRNA_Asn_AAC_elongated + 5 N_charged_in_tRNA_Asn_AAU_elongated + 4 P_charged_in_tRNA_Pro_CCA_elongated + P_charged_in_tRNA_Pro_CCC_elongated + Q_charged_in_tRNA_Gln_CAA_elongated + Q_charged_in_tRNA_Gln_CAG_elongated + R_charged_in_tRNA_Arg_AGA_elongated + R_charged_in_tRNA_Arg_CGU_elongated + 2 S_charged_in_tRNA_Ser_AGC_elongated + 2 S_charged_in_tRNA_Ser_AGU_elongated + 2 S_charged_in_tRNA_Ser_UCA_elongated + 4 S_charged_in_tRNA_Ser_UCU_elongated + 5 T_charged_in_tRNA_Thr_ACA_elongated + T_charged_in_tRNA_Thr_ACG_elongated + 2 T_charged_in_tRNA_Thr_ACU_elongated + 4 V_charged_in_tRNA_Val_GUA_elongated + 4 V_charged_in_tRNA_Val_GUC_elongated + 9 V_charged_in_tRNA_Val_GUU_elongated + W_charged_in_tRNA_Trp_UGG_elongated + 2 Y_charged_in_tRNA_Tyr_UAU_elongated + TU1G1R_614_llmg_0453_initiated => 160 H2O + TU1G1R_614_llmg_0453_elongated | cytosol | - | ribosome_70S_c | -
R_translation_termination_TU1G1R_614_llmg_0453 | H2O + GTP C10H12N5O14P3 + TU1G1R_614_llmg_0453_elongated => H+ + Phosphate + GDP C10H12N5O11P2 + llmg_0453_nascent | cytosol | - | RFRrf_UAA_UAG_Enzyme_c | -
R_translation_elongation_TU1G1R_616_llmg_0454 | 24 A_charged_in_tRNA_Ala_GCA_elongated + 9 A_charged_in_tRNA_Ala_GCC_elongated + 10 A_charged_in_tRNA_Ala_GCG_elongated + 24 A_charged_in_tRNA_Ala_GCU_elongated + 4 C_charged_in_tRNA_Cys_UGU_elongated + 5 D_charged_in_tRNA_Asp_GAC_elongated + 10 D_charged_in_tRNA_Asp_GAU_elongated + 11 E_charged_in_tRNA_Glu_GAA_elongated + 3 E_charged_in_tRNA_Glu_GAG_elongated + 16 F_charged_in_tRNA_Phe_UUC_elongated + 17 F_charged_in_tRNA_Phe_UUU_elongated + 19 G_charged_in_tRNA_Gly_GGA_elongated + 2 G_charged_in_tRNA_Gly_GGC_elongated + 6 G_charged_in_tRNA_Gly_GGG_elongated + 21 G_charged_in_tRNA_Gly_GGU_elongated + 2 H_charged_in_tRNA_His_CAC_elongated + 5 H_charged_in_tRNA_His_CAU_elongated + 2 I_charged_in_tRNA_Ile_AUA_elongated + 12 I_charged_in_tRNA_Ile_AUC_elongated + 37 I_charged_in_tRNA_Ile_AUU_elongated + 21 K_charged_in_tRNA_Lys_AAA_elongated + 3 K_charged_in_tRNA_Lys_AAG_elongated + L_charged_in_tRNA_Leu_CUA_elongated + 2 L_charged_in_tRNA_Leu_CUC_elongated + 13 L_charged_in_tRNA_Leu_CUU_elongated + 17 L_charged_in_tRNA_Leu_UUA_elongated + 19 L_charged_in_tRNA_Leu_UUG_elongated + 13 charged_in_tRNA_Met_AUG_elongated + 7 N_charged_in_tRNA_Asn_AAC_elongated + 19 N_charged_in_tRNA_Asn_AAU_elongated + 12 P_charged_in_tRNA_Pro_CCA_elongated + 3 P_charged_in_tRNA_Pro_CCG_elongated + 9 P_charged_in_tRNA_Pro_CCU_elongated + 16 Q_charged_in_tRNA_Gln_CAA_elongated + Q_charged_in_tRNA_Gln_CAG_elongated + R_charged_in_tRNA_Arg_CGC_elongated + 4 R_charged_in_tRNA_Arg_CGU_elongated + 2 S_charged_in_tRNA_Ser_AGC_elongated + 7 S_charged_in_tRNA_Ser_AGU_elongated + 16 S_charged_in_tRNA_Ser_UCA_elongated + 2 S_charged_in_tRNA_Ser_UCG_elongated + 5 S_charged_in_tRNA_Ser_UCU_elongated + 12 T_charged_in_tRNA_Thr_ACA_elongated + T_charged_in_tRNA_Thr_ACC_elongated + 3 T_charged_in_tRNA_Thr_ACG_elongated + 13 T_charged_in_tRNA_Thr_ACU_elongated + 12 V_charged_in_tRNA_Val_GUA_elongated + 9 V_charged_in_tRNA_Val_GUC_elongated + 3 V_charged_in_tRNA_Val_GUG_elongated + 30 V_charged_in_tRNA_Val_GUU_elongated + 4 W_charged_in_tRNA_Trp_UGG_elongated + 4 Y_charged_in_tRNA_Tyr_UAC_elongated + 10 Y_charged_in_tRNA_Tyr_UAU_elongated + TU1G1R_616_llmg_0454_initiated => 533 H2O + TU1G1R_616_llmg_0454_elongated | cytosol | - | ribosome_70S_c | -
R_translation_termination_TU1G1R_616_llmg_0454 | H2O + GTP C10H12N5O14P3 + TU1G1R_616_llmg_0454_elongated => H+ + Phosphate + GDP C10H12N5O11P2 + llmg_0454_nascent | cytosol | - | RFRrf_UAA_UAG_Enzyme_c | -
R_translation_elongation_TU1G1R_618_llmg_0455 | 21 A_charged_in_tRNA_Ala_GCA_elongated + 4 A_charged_in_tRNA_Ala_GCC_elongated + 10 A_charged_in_tRNA_Ala_GCG_elongated + 19 A_charged_in_tRNA_Ala_GCU_elongated + C_charged_in_tRNA_Cys_UGC_elongated + 2 C_charged_in_tRNA_Cys_UGU_elongated + 9 D_charged_in_tRNA_Asp_GAC_elongated + 44 D_charged_in_tRNA_Asp_GAU_elongated + 51 E_charged_in_tRNA_Glu_GAA_elongated + 12 E_charged_in_tRNA_Glu_GAG_elongated + 7 F_charged_in_tRNA_Phe_UUC_elongated + 25 F_charged_in_tRNA_Phe_UUU_elongated + 19 G_charged_in_tRNA_Gly_GGA_elongated + 4 G_charged_in_tRNA_Gly_GGC_elongated + 12 G_charged_in_tRNA_Gly_GGG_elongated + 23 G_charged_in_tRNA_Gly_GGU_elongated + 4 H_charged_in_tRNA_His_CAC_elongated + 15 H_charged_in_tRNA_His_CAU_elongated + 3 I_charged_in_tRNA_Ile_AUA_elongated + 10 I_charged_in_tRNA_Ile_AUC_elongated + 38 I_charged_in_tRNA_Ile_AUU_elongated + 35 K_charged_in_tRNA_Lys_AAA_elongated + 8 K_charged_in_tRNA_Lys_AAG_elongated + 4 L_charged_in_tRNA_Leu_CUA_elongated + 2 L_charged_in_tRNA_Leu_CUC_elongated + 10 L_charged_in_tRNA_Leu_CUG_elongated + 9 L_charged_in_tRNA_Leu_CUU_elongated + 22 L_charged_in_tRNA_Leu_UUA_elongated + 31 L_charged_in_tRNA_Leu_UUG_elongated + 12 charged_in_tRNA_Met_AUG_elongated + 4 N_charged_in_tRNA_Asn_AAC_elongated + 36 N_charged_in_tRNA_Asn_AAU_elongated + 9 P_charged_in_tRNA_Pro_CCA_elongated + 2 P_charged_in_tRNA_Pro_CCC_elongated + 2 P_charged_in_tRNA_Pro_CCG_elongated + 6 P_charged_in_tRNA_Pro_CCU_elongated + 26 Q_charged_in_tRNA_Gln_CAA_elongated + 10 Q_charged_in_tRNA_Gln_CAG_elongated + 3 R_charged_in_tRNA_Arg_AGA_elongated + 6 R_charged_in_tRNA_Arg_CGA_elongated + 5 R_charged_in_tRNA_Arg_CGC_elongated + 3 R_charged_in_tRNA_Arg_CGG_elongated + 8 R_charged_in_tRNA_Arg_CGU_elongated + 4 S_charged_in_tRNA_Ser_AGC_elongated + 10 S_charged_in_tRNA_Ser_AGU_elongated + 7 S_charged_in_tRNA_Ser_UCA_elongated + 3 S_charged_in_tRNA_Ser_UCC_elongated + 6 S_charged_in_tRNA_Ser_UCG_elongated + 10 S_charged_in_tRNA_Ser_UCU_elongated + 12 T_charged_in_tRNA_Thr_ACA_elongated + 6 T_charged_in_tRNA_Thr_ACC_elongated + 6 T_charged_in_tRNA_Thr_ACG_elongated + 15 T_charged_in_tRNA_Thr_ACU_elongated + 7 V_charged_in_tRNA_Val_GUA_elongated + 12 V_charged_in_tRNA_Val_GUC_elongated + 11 V_charged_in_tRNA_Val_GUG_elongated + 24 V_charged_in_tRNA_Val_GUU_elongated + 14 W_charged_in_tRNA_Trp_UGG_elongated + 6 Y_charged_in_tRNA_Tyr_UAC_elongated + 29 Y_charged_in_tRNA_Tyr_UAU_elongated + TU1G1R_618_llmg_0455_initiated => 768 H2O + TU1G1R_618_llmg_0455_elongated | cytosol | - | ribosome_70S_c | -
R_translation_termination_TU1G1R_618_llmg_0455 | H2O + GTP C10H12N5O14P3 + TU1G1R_618_llmg_0455_elongated => H+ + Phosphate + GDP C10H12N5O11P2 + llmg_0455_nascent | cytosol | - | RFRrf_UAA_UAG_Enzyme_c | -
R_translation_elongation_TU1G1R_618_llmg_0456 | 9 A_charged_in_tRNA_Ala_GCA_elongated + 3 A_charged_in_tRNA_Ala_GCC_elongated + 5 A_charged_in_tRNA_Ala_GCG_elongated + 11 A_charged_in_tRNA_Ala_GCU_elongated + D_charged_in_tRNA_Asp_GAC_elongated + 18 D_charged_in_tRNA_Asp_GAU_elongated + 10 E_charged_in_tRNA_Glu_GAA_elongated + 5 E_charged_in_tRNA_Glu_GAG_elongated + 8 F_charged_in_tRNA_Phe_UUU_elongated + 6 G_charged_in_tRNA_Gly_GGA_elongated + 2 G_charged_in_tRNA_Gly_GGC_elongated + 3 G_charged_in_tRNA_Gly_GGG_elongated + 4 G_charged_in_tRNA_Gly_GGU_elongated + 4 H_charged_in_tRNA_His_CAU_elongated + 3 I_charged_in_tRNA_Ile_AUC_elongated + 13 I_charged_in_tRNA_Ile_AUU_elongated + 15 K_charged_in_tRNA_Lys_AAA_elongated + 2 K_charged_in_tRNA_Lys_AAG_elongated + 3 L_charged_in_tRNA_Leu_CUA_elongated + L_charged_in_tRNA_Leu_CUC_elongated + 2 L_charged_in_tRNA_Leu_CUU_elongated + 9 L_charged_in_tRNA_Leu_UUA_elongated + 7 L_charged_in_tRNA_Leu_UUG_elongated + 2 charged_in_tRNA_Met_AUG_elongated + N_charged_in_tRNA_Asn_AAC_elongated + 6 N_charged_in_tRNA_Asn_AAU_elongated + 7 P_charged_in_tRNA_Pro_CCA_elongated + P_charged_in_tRNA_Pro_CCG_elongated + P_charged_in_tRNA_Pro_CCU_elongated + 6 Q_charged_in_tRNA_Gln_CAA_elongated + 2 Q_charged_in_tRNA_Gln_CAG_elongated + 2 R_charged_in_tRNA_Arg_AGA_elongated + R_charged_in_tRNA_Arg_CGA_elongated + R_charged_in_tRNA_Arg_CGG_elongated + 3 R_charged_in_tRNA_Arg_CGU_elongated + 3 S_charged_in_tRNA_Ser_UCA_elongated + S_charged_in_tRNA_Ser_UCC_elongated + S_charged_in_tRNA_Ser_UCG_elongated + 7 S_charged_in_tRNA_Ser_UCU_elongated + T_charged_in_tRNA_Thr_ACA_elongated + T_charged_in_tRNA_Thr_ACC_elongated + 5 T_charged_in_tRNA_Thr_ACU_elongated + 5 V_charged_in_tRNA_Val_GUA_elongated + 2 V_charged_in_tRNA_Val_GUC_elongated + V_charged_in_tRNA_Val_GUG_elongated + 8 V_charged_in_tRNA_Val_GUU_elongated + 2 W_charged_in_tRNA_Trp_UGG_elongated + 6 Y_charged_in_tRNA_Tyr_UAU_elongated + TU1G1R_618_llmg_0456_initiated => 220 H2O + TU1G1R_618_llmg_0456_elongated | cytosol | - | ribosome_70S_c | -
R_translation_termination_TU1G1R_618_llmg_0456 | H2O + GTP C10H12N5O14P3 + TU1G1R_618_llmg_0456_elongated => H+ + Phosphate + GDP C10H12N5O11P2 + llmg_0456_nascent | cytosol | - | RFRrf_UAA_UAG_Enzyme_c | -
R_Activate_G_charged_in_tRNA_Gly_GGC | H2O + GTP C10H12N5O14P3 + G_charged_in_tRNA_Gly_GGC => H+ + Phosphate + GDP C10H12N5O11P2 + G_charged_in_tRNA_Gly_GGC_activated | cytosol | - | EF_Tu_EF_Ts_Complex_Enzyme_c | -
R_Elongate_G_charged_in_tRNA_Gly_GGC | H2O + GTP C10H12N5O14P3 + G_charged_in_tRNA_Gly_GGC_activated => H+ + Phosphate + GDP C10H12N5O11P2 + G_charged_in_tRNA_Gly_GGC_elongated | cytosol | - | EF_G_Enzyme_c | -
R_translation_elongation_TU1G1R_2848_llmg_2363 | 2 A_charged_in_tRNA_Ala_GCA_elongated + 3 A_charged_in_tRNA_Ala_GCU_elongated + 3 E_charged_in_tRNA_Glu_GAA_elongated + G_charged_in_tRNA_Gly_GGC_elongated + 4 G_charged_in_tRNA_Gly_GGU_elongated + H_charged_in_tRNA_His_CAC_elongated + 2 I_charged_in_tRNA_Ile_AUC_elongated + 4 I_charged_in_tRNA_Ile_AUU_elongated + 6 K_charged_in_tRNA_Lys_AAA_elongated + 2 L_charged_in_tRNA_Leu_CUC_elongated + 2 L_charged_in_tRNA_Leu_CUU_elongated + 2 L_charged_in_tRNA_Leu_UUG_elongated + charged_in_tRNA_Met_AUG_elongated + 3 N_charged_in_tRNA_Asn_AAC_elongated + P_charged_in_tRNA_Pro_CCA_elongated + 2 P_charged_in_tRNA_Pro_CCU_elongated + 2 Q_charged_in_tRNA_Gln_CAA_elongated + R_charged_in_tRNA_Arg_CGC_elongated + R_charged_in_tRNA_Arg_CGU_elongated + S_charged_in_tRNA_Ser_AGC_elongated + 3 S_charged_in_tRNA_Ser_UCA_elongated + 2 S_charged_in_tRNA_Ser_UCU_elongated + T_charged_in_tRNA_Thr_ACA_elongated + T_charged_in_tRNA_Thr_ACU_elongated + 5 V_charged_in_tRNA_Val_GUA_elongated + 2 V_charged_in_tRNA_Val_GUU_elongated + TU1G1R_2848_llmg_2363_initiated => 58 H2O + TU1G1R_2848_llmg_2363_elongated | cytosol | - | ribosome_70S_c | -
R_translation_termination_TU1G1R_2848_llmg_2363 | H2O + GTP C10H12N5O14P3 + TU1G1R_2848_llmg_2363_elongated => H+ + Phosphate + GDP C10H12N5O11P2 + llmg_2363_nascent | cytosol | - | RFRrf_UAA_UAG_Enzyme_c | -